Generic genome-scale metabolic model of Homo sapiens (QuantitativeBiology/ai-hackathon-humangem): Vitamin B6 metabolism
Organism: Homo sapiens
11 reactions and 7 genes.

- H2O + pyridoxal-phosphate => Pi + pyridoxal in the cytosol. pyridoxal-5'-phosphate phosphohydrolase (EC 3.1.3.74), encoded by SH3BP1 or PHOSPHO2 or KLHL23 or PDXP. PMID 1322411, 14522954.
- ATP + pyridoxal => ADP + H+ + pyridoxal-phosphate in the cytosol. ATP:pyridoxal 5'-phosphotransferase (EC 2.7.1.35), encoded by PDXK. PMID 6088736.
- H2O2 + pyridoxal <=> O2 + pyridoxine in the cytosol. pyridoxine:oxygen oxidoreductase (deaminating) (EC 1.1.3.12, 1.4.3.5), encoded by PNPO. PMID 6088736, 9601034.
- ATP + pyridoxine => ADP + H+ + pyridoxine-phosphate in the cytosol. ATP:pyridoxine 5'-phosphotransferase (EC 2.7.1.35), encoded by PDXK. PMID 6088736.
- O2 + pyridoxine-phosphate => H2O2 + pyridoxal-phosphate in the cytosol. pyridoxine 5'-phosphate:oxygen oxidoreductase (EC 1.4.3.5), encoded by PNPO. PMID 6088736, 9601034.
- H2O + pyridoxine-phosphate => Pi + pyridoxine in the cytosol. pyridoxine-5'-phosphate phosphohydrolase (EC 3.1.3.74), encoded by PHOSPHO2 or PDXP.
- H2O + O2 + pyridoxal => 4-pyridoxate + H2O2 in the cytosol. pyridoxal:oxygen 4-oxidoreductase (EC 1.2.3.1), encoded by AOX1.
- ATP + pyridoxamine => ADP + H+ + pyridoxamine-phosphate in the cytosol. ATP:pyridoxal 5'-phosphotransferase (EC 2.7.1.35), encoded by PDXK. PMID 6088736.
- H2O + O2 + pyridoxamine-phosphate => H+ + H2O2 + NH3 + pyridoxal-phosphate in the cytosol. pyridoxamine-5'-phosphate:oxygen oxidoreductase (deaminating) (EC 1.4.3.5), encoded by PNPO. PMID 6088736, 9601034.
- H2O + pyridoxamine-phosphate => Pi + pyridoxamine in the cytosol. pyridoxamine-5'-phosphate phosphohydrolase (EC 3.1.3.74), encoded by PHOSPHO2 or PDXP.
- H2O + O2 + pyridoxamine => H+ + H2O2 + NH3 + pyridoxal in the cytosol. pyridoxamine:oxygen oxidoreductase (deaminating) (EC 1.4.3.5), encoded by PNPO. PMID 6088736, 9601034.

Genes: SH3BP1, PHOSPHO2, KLHL23, PDXP, PDXK, PNPO, AOX1